One subsystem of iBsu1103 (opencobra/m_model_collection), a genome-scale metabolic model of an organism or community that the file does not name: 3 reactions and 3 genes.
The model file names no subsystems; reactions are grouped by the subsystem or pathway that their identifiers have in BiGG, VMH, KEGG or MetaCyc, so a group may be only a fragment of its pathway.

1. 3-Oxopropanoate:NAD+ oxidoreductase (decarboxylating,, EC 1.2.1.18, 1.2.1.27
   NAD + 3-Oxopropanoate + CoA <=> NADH + CO2 + Acetyl-CoA  (cytosol)
   Genes: peg.3981

2. L-Aspartate 1-carboxy-lyase, EC 4.1.1.11, 4.1.1.15
   L-Aspartate + H+ => beta-Alanine + CO2  (cytosol)
   Genes: peg.2245

3. (R)-Pantoate:beta-alanine ligase (AMP-forming), EC 6.3.2.1
   ATP + beta-Alanine + Pantoate => PPi + AMP + PAN  (cytosol)
   Genes: peg.2246

Subsystem: beta-Alanine metabolism